A KEGG organism pathway
Organism: Pseudomonas synxantha LBUM223 (Prokaryotes > Bacteria > other Gammaproteobacteria > Pseudomonas)
The steps and any description are KEGG's general ones. This genome's genes are matched to them by orthology.

Reaction sequence 1:
1. beta-D-Glucose 6-phosphate => D-Glucono-1,5-lactone 6-phosphate. beta-D-Glucose 6-phosphate + NADP+ <=> D-Glucono-1,5-lactone 6-phosphate + NADPH + H+ (R02736, EC 1.1.1.363, 1.1.1.49). Catalysed by glucose-6-phosphate 1-dehydrogenase: VO64_1693, VO64_5780. Alternatively: beta-D-Glucose 6-phosphate + NAD+ <=> D-Glucono-1,5-lactone 6-phosphate + NADH + H+ (R10907, EC 1.1.1.363). Catalysed by glucose-6-phosphate 1-dehydrogenase: VO64_1693, VO64_5780.
2. D-Glucono-1,5-lactone 6-phosphate => 6-Phospho-D-gluconate. D-Glucono-1,5-lactone 6-phosphate + H2O <=> 6-Phospho-D-gluconate (R02035, EC 3.1.1.31). Catalysed by 6-phosphogluconolactonase: VO64_1692; 6-phosphogluconolactonase: VO64_0628.
3. 6-Phospho-D-gluconate => D-Ribulose 5-phosphate. 6-Phospho-D-gluconate + NADP+ <=> D-Ribulose 5-phosphate + CO2 + NADPH + H+ (R01528, EC 1.1.1.44). Catalysed by 6-phosphogluconate dehydrogenase: VO64_5779. Alternatively: 6-Phospho-D-gluconate + NAD+ <=> D-Ribulose 5-phosphate + CO2 + NADH + H+ (R10221, EC 1.1.1.343). Catalysed by 6-phosphogluconate dehydrogenase: VO64_5779.
4. D-Ribulose 5-phosphate <=> D-Xylulose 5-phosphate (R01529, EC 5.1.3.1). Catalysed by ribulose-phosphate 3-epimerase: VO64_2456.
5. From the product of step 3: D-Ribulose 5-phosphate <=> D-Ribose 5-phosphate. D-Ribose 5-phosphate <=> D-Ribulose 5-phosphate (R01056, EC 5.3.1.6). Catalysed by ribose 5-phosphate isomerase A: VO64_2710; ribose 5-phosphate isomerase B: VO64_0735.
6. D-Ribose 5-phosphate + D-Xylulose 5-phosphate <=> Sedoheptulose 7-phosphate + D-Glyceraldehyde 3-phosphate. Sedoheptulose 7-phosphate + D-Glyceraldehyde 3-phosphate <=> D-Ribose 5-phosphate + D-Xylulose 5-phosphate (R01641, EC 2.2.1.1). Catalysed by transketolase: VO64_0752, VO64_2592.
7. Sedoheptulose 7-phosphate + D-Glyceraldehyde 3-phosphate <=> D-Erythrose 4-phosphate + D-Fructose 6-phosphate (R08575, EC 2.2.1.2). Catalysed by transaldolase: VO64_4727.
8. D-Erythrose 4-phosphate + D-Xylulose 5-phosphate <=> D-Fructose 6-phosphate + D-Glyceraldehyde 3-phosphate. D-Fructose 6-phosphate + D-Glyceraldehyde 3-phosphate <=> D-Erythrose 4-phosphate + D-Xylulose 5-phosphate (R01067, EC 2.2.1.1). Catalysed by transketolase: VO64_0752, VO64_2592.
9. D-Fructose 6-phosphate <=> alpha-D-Glucose 6-phosphate. alpha-D-Glucose 6-phosphate <=> D-Fructose 6-phosphate (R13199, EC 5.3.1.9). Catalysed by glucose-6-phosphate isomerase: VO64_2086.
10. alpha-D-Glucose 6-phosphate <=> beta-D-Glucose 6-phosphate (R02739, EC 5.3.1.9). Catalysed by glucose-6-phosphate isomerase: VO64_2086.

Reaction sequence 2:
1. Acetyl-CoA + Oxaloacetate <=> Citrate. Citrate + CoA <=> Acetyl-CoA + H2O + Oxaloacetate (R00351, EC 2.3.3.1, 2.3.3.5). Catalysed by citrate synthase: VO64_1472; 2-methylcitrate synthase: VO64_4908.
2. Citrate => Isocitrate. Citrate <=> cis-Aconitate + H2O (R01325, EC 4.2.1.3). Catalysed by aconitate hydratase 2 / 2-methylisocitrate dehydratase: VO64_0600; aconitate hydratase A / 2-methylisocitrate dehydratase: VO64_4683. Then: Isocitrate <=> cis-Aconitate + H2O (R01900, EC 4.2.1.3). Catalysed by aconitate hydratase 2 / 2-methylisocitrate dehydratase: VO64_0600; aconitate hydratase A / 2-methylisocitrate dehydratase: VO64_4683. Alternatively: Citrate <=> Isocitrate (R01324, EC 4.2.1.3). Catalysed by aconitate hydratase 2 / 2-methylisocitrate dehydratase: VO64_0600; aconitate hydratase A / 2-methylisocitrate dehydratase: VO64_4683.
3. Isocitrate => 2-Oxoglutarate. Isocitrate + NADP+ <=> Oxalosuccinate + NADPH + H+ (R01899, EC 1.1.1.42). Catalysed by isocitrate dehydrogenase: VO64_0898, VO64_0899. Then: Oxalosuccinate <=> 2-Oxoglutarate + CO2 (R00268, EC 1.1.1.42). Catalysed by isocitrate dehydrogenase: VO64_0898, VO64_0899. Alternatively: Isocitrate + NADP+ <=> 2-Oxoglutarate + CO2 + NADPH + H+ (R00267, EC 1.1.1.42). Catalysed by isocitrate dehydrogenase: VO64_0898, VO64_0899.
4. 2-Oxoglutarate + Enzyme N6-(lipoyl)lysine => [Dihydrolipoyllysine-residue succinyltransferase] S-succinyldihydrolipoyllysine. 2-Oxoglutarate + Thiamin diphosphate <=> 3-Carboxy-1-hydroxypropyl-ThPP + CO2 (R00621, EC 1.2.4.2). Catalysed by 2-oxoglutarate dehydrogenase E1 component: VO64_1467. Then: 3-Carboxy-1-hydroxypropyl-ThPP + Enzyme N6-(lipoyl)lysine <=> [Dihydrolipoyllysine-residue succinyltransferase] S-succinyldihydrolipoyllysine + Thiamin diphosphate (R03316, EC 1.2.4.2). Catalysed by 2-oxoglutarate dehydrogenase E1 component: VO64_1467. Alternatively: 2-Oxoglutarate + Enzyme N6-(lipoyl)lysine <=> [Dihydrolipoyllysine-residue succinyltransferase] S-succinyldihydrolipoyllysine + CO2 (R01700, EC 1.2.4.2). Catalysed by 2-oxoglutarate dehydrogenase E1 component: VO64_1467.
5. [Dihydrolipoyllysine-residue succinyltransferase] S-succinyldihydrolipoyllysine => Succinyl-CoA + Enzyme N6-(dihydrolipoyl)lysine. Succinyl-CoA + Enzyme N6-(dihydrolipoyl)lysine <=> CoA + [Dihydrolipoyllysine-residue succinyltransferase] S-succinyldihydrolipoyllysine (R02570, EC 2.3.1.61). Catalysed by 2-oxoglutarate dehydrogenase E2 component (dihydrolipoamide succinyltransferase): VO64_1466.
6. Enzyme N6-(dihydrolipoyl)lysine => Enzyme N6-(lipoyl)lysine. Enzyme N6-(dihydrolipoyl)lysine + NAD+ <=> Enzyme N6-(lipoyl)lysine + NADH + H+ (R07618, EC 1.8.1.4). Catalysed by dihydrolipoyl dehydrogenase: VO64_1048, VO64_1465.
7. Succinyl-CoA <=> Succinate. ATP + Succinate + CoA <=> ADP + Orthophosphate + Succinyl-CoA (R00405, EC 6.2.1.5). Catalysed by succinyl-CoA synthetase alpha subunit: VO64_1463; succinyl-CoA synthetase beta subunit: VO64_1464. Alternatively: Succinyl-CoA + Acetate <=> Acetyl-CoA + Succinate (R10343, EC 2.8.3.18). Catalysed by succinyl-CoA:acetate CoA-transferase: VO64_3158.
8. Succinate <=> Fumarate. Quinone + Succinate <=> Hydroquinone + Fumarate (R02164, EC 1.3.5.1). Catalysed by succinate dehydrogenase flavoprotein subunit: VO64_1469; succinate dehydrogenase iron-sulfur subunit: VO64_1468; succinate dehydrogenase cytochrome b subunit: VO64_1471; succinate dehydrogenase membrane anchor subunit: VO64_1470.
9. Fumarate <=> (S)-Malate. (S)-Malate <=> Fumarate + H2O (R01082, EC 4.2.1.2). Catalysed by fumarate hydratase, class I: VO64_1828; fumarate hydratase, class II: VO64_3956, VO64_5225.
10. (S)-Malate => Oxaloacetate. (S)-Malate + Quinone <=> Oxaloacetate + Hydroquinone (R00361, EC 1.1.5.4). Catalysed by malate dehydrogenase (quinone): VO64_3986, VO64_4735.

Reaction sequence 3:
1. Oxaloacetate + Propanoyl-CoA <=> 2-Methylcitrate. 2-Methylcitrate + CoA <=> Propanoyl-CoA + Oxaloacetate + H2O (R00931, EC 2.3.3.5). Catalysed by 2-methylcitrate synthase: VO64_4908.
2. 2-Methylcitrate => 2-Methyl-trans-aconitate. 2-Methylcitrate <=> 2-Methyl-trans-aconitate + H2O (R11263, EC 4.2.1.117). Catalysed by 2-methylcitrate dehydratase (2-methyl-trans-aconitate forming): VO64_4909.
3. 2-Methyl-trans-aconitate <=> (Z)-But-2-ene-1,2,3-tricarboxylate (R11264, EC 5.3.3.-). Catalysed by 2-methylaconitate isomerase: VO64_4910.
  Alternative to steps 2-3: 2-Methylcitrate => (Z)-But-2-ene-1,2,3-tricarboxylate. 2-Methylcitrate <=> (Z)-But-2-ene-1,2,3-tricarboxylate + H2O (R04424, EC 4.2.1.79). Catalysed by 2-methylcitrate dehydratase: VO64_4911.
4. (Z)-But-2-ene-1,2,3-tricarboxylate <=> (2S,3R)-3-Hydroxybutane-1,2,3-tricarboxylate. (2S,3R)-3-Hydroxybutane-1,2,3-tricarboxylate <=> (Z)-But-2-ene-1,2,3-tricarboxylate + H2O (R04425, EC 4.2.1.99). Catalysed by aconitate hydratase 2 / 2-methylisocitrate dehydratase: VO64_0600; aconitate hydratase A / 2-methylisocitrate dehydratase: VO64_4683.
5. (2S,3R)-3-Hydroxybutane-1,2,3-tricarboxylate <=> Succinate. (2S,3R)-3-Hydroxybutane-1,2,3-tricarboxylate <=> Pyruvate + Succinate (R00409, EC 4.1.3.30). Catalysed by isocitrate/methylisocitrate lyase: VO64_0907; methylisocitrate lyase: VO64_4907.
6. Succinate <=> Fumarate. Reaction R02164 (VO64_1469, VO64_1468, VO64_1471, VO64_1470), as in step 8 of reaction sequence 2.
7. Fumarate <=> (S)-Malate. Reaction R01082 (VO64_1828, VO64_3956, VO64_5225), as in step 9 of reaction sequence 2.
8. (S)-Malate => Oxaloacetate. Reaction R00361 (VO64_3986, VO64_4735), as in step 10 of reaction sequence 2.

Reaction sequence 4:
1. Glycerone phosphate <=> D-Glyceraldehyde 3-phosphate. D-Glyceraldehyde 3-phosphate <=> Glycerone phosphate (R01015, EC 5.3.1.1). Catalysed by triosephosphate isomerase (TIM): VO64_2100.
2. D-Glyceraldehyde 3-phosphate <=> 3-Phospho-D-glyceroyl phosphate. D-Glyceraldehyde 3-phosphate + Orthophosphate + NAD+ <=> 3-Phospho-D-glyceroyl phosphate + NADH + H+ (R01061, EC 1.2.1.12). Catalysed by glyceraldehyde 3-phosphate dehydrogenase (phosphorylating): VO64_1840, VO64_4709.
3. 3-Phospho-D-glyceroyl phosphate <=> 3-Phospho-D-glycerate. ATP + 3-Phospho-D-glycerate <=> ADP + 3-Phospho-D-glyceroyl phosphate (R01512, EC 2.7.2.3). Catalysed by phosphoglycerate kinase: VO64_2590.
4. 3-Phospho-D-glycerate <=> 2-Phospho-D-glycerate. 2-Phospho-D-glycerate <=> 3-Phospho-D-glycerate (R01518, EC 5.4.2.12). Catalysed by 2,3-bisphosphoglycerate-independent phosphoglycerate mutase: VO64_3415.
5. 2-Phospho-D-glycerate <=> Phosphoenolpyruvate. 2-Phospho-D-glycerate <=> Phosphoenolpyruvate + H2O (R00658, EC 4.2.1.11). Catalysed by enolase 1/2/3: VO64_4450.
6. Phosphoenolpyruvate => Pyruvate. ATP + Pyruvate <=> ADP + Phosphoenolpyruvate (R00200, EC 2.7.1.40). Catalysed by pyruvate kinase: VO64_1490, VO64_1825.

Reaction sequence 5:
1. beta-D-Glucose 6-phosphate => D-Glucono-1,5-lactone 6-phosphate. Reaction R02736 (VO64_1693, VO64_5780), as in step 1 of reaction sequence 1.
2. D-Glucono-1,5-lactone 6-phosphate => 6-Phospho-D-gluconate. Reaction R02035 (VO64_1692, VO64_0628), as in step 2 of reaction sequence 1.
3. 6-Phospho-D-gluconate => 2-Dehydro-3-deoxy-6-phospho-D-gluconate. 6-Phospho-D-gluconate <=> 2-Dehydro-3-deoxy-6-phospho-D-gluconate + H2O (R02036, EC 4.2.1.12). Catalysed by phosphogluconate dehydratase: VO64_1839.
4. 2-Dehydro-3-deoxy-6-phospho-D-gluconate <=> D-Glyceraldehyde 3-phosphate + Pyruvate (R05605, EC 4.1.2.14). Catalysed by 2-dehydro-3-deoxyphosphogluconate aldolase / (4S)-4-hydroxy-2-oxoglutarate aldolase: VO64_1691.

Reaction sequence 6:
1. Glycine + Lipoylprotein <=> [Protein]-S8-aminomethyldihydrolipoyllysine + CO2 (R03425, EC 1.4.4.2). Catalysed by glycine cleavage system P protein (glycine dehydrogenase): VO64_1741.
2. [Protein]-S8-aminomethyldihydrolipoyllysine + Tetrahydrofolate <=> Dihydrolipoylprotein + 5,10-Methylenetetrahydrofolate + Ammonia (R04125, EC 2.1.2.10). Catalysed by glycine cleavage system T protein (aminomethyltransferase): VO64_1742, VO64_2757.
3. Dihydrolipoylprotein => Lipoylprotein. Dihydrolipoylprotein + NAD+ <=> Lipoylprotein + NADH + H+ (R03815, EC 1.8.1.4). Catalysed by dihydrolipoyl dehydrogenase: VO64_1048, VO64_1465.
4. From the substrate of step 2: Glycine + Tetrahydrofolate => Ammonia + 5,10-Methylenetetrahydrofolate. Glycine + Tetrahydrofolate + NAD+ <=> 5,10-Methylenetetrahydrofolate + Ammonia + CO2 + NADH + H+ (R01221, EC 1.4.1.27). Catalysed by glycine cleavage system P protein (glycine dehydrogenase): VO64_1741; dihydrolipoyl dehydrogenase: VO64_1048, VO64_1465; glycine cleavage system T protein (aminomethyltransferase): VO64_1742, VO64_2757; glycine cleavage system H protein: VO64_1740, VO64_2756.

Reaction sequence 7:
1. 3-Phospho-D-glycerate => 3-Phosphonooxypyruvate. 3-Phospho-D-glycerate + NAD+ <=> 3-Phosphonooxypyruvate + NADH + H+ (R01513, EC 1.1.1.95). Catalysed by D-3-phosphoglycerate dehydrogenase / 2-oxoglutarate reductase: VO64_2717.
2. 3-Phosphonooxypyruvate => O-Phospho-L-serine. O-Phospho-L-serine + 2-Oxoglutarate <=> 3-Phosphonooxypyruvate + L-Glutamate (R04173, EC 2.6.1.52). Catalysed by phosphoserine aminotransferase: VO64_4766.
3. O-Phospho-L-serine => L-Serine. O-Phospho-L-serine + H2O <=> L-Serine + Orthophosphate (R00582, EC 3.1.3.3). Catalysed by phosphoserine phosphatase: VO64_3580; phosphoserine / homoserine phosphotransferase: VO64_4899.

Reaction sequence 8:
1. L-Serine => O-Acetyl-L-serine. L-Serine + Acetyl-CoA <=> O-Acetyl-L-serine + CoA (R00586, EC 2.3.1.30). Catalysed by serine O-acetyltransferase: VO64_1952, VO64_3301, VO64_4913.
2. O-Acetyl-L-serine + Hydrogen sulfide => L-Cysteine. O-Acetyl-L-serine + Hydrogen sulfide <=> L-Cysteine + Acetate (R00897, EC 2.5.1.47). Catalysed by cysteine synthase: VO64_4681, VO64_4914.

Reaction sequence 9 (genes listed for only part of it):
1. CO2 + D-Ribulose 1,5-bisphosphate => 3-Phospho-D-glycerate. Reaction R00024. No gene is listed for this step.
2. 3-Phospho-D-glycerate <=> 3-Phospho-D-glyceroyl phosphate. Reaction R01512 (VO64_2590), as in step 3 of reaction sequence 4.
3. 3-Phospho-D-glyceroyl phosphate <=> D-Glyceraldehyde 3-phosphate. Reaction R01061 (VO64_1840, VO64_4709), as in step 2 of reaction sequence 4.
4. D-Glyceraldehyde 3-phosphate <=> Glycerone phosphate. Reaction R01015 (VO64_2100), as in step 1 of reaction sequence 4.
5. D-Glyceraldehyde 3-phosphate + Glycerone phosphate <=> D-Fructose 1,6-bisphosphate. D-Fructose 1,6-bisphosphate <=> Glycerone phosphate + D-Glyceraldehyde 3-phosphate (R01068, EC 4.1.2.13). Catalysed by fructose-bisphosphate aldolase, class II: VO64_2586.
6. D-Fructose 1,6-bisphosphate => D-Fructose 6-phosphate. D-Fructose 1,6-bisphosphate + H2O <=> D-Fructose 6-phosphate + Orthophosphate (R00762, EC 3.1.3.11). Catalysed by fructose-1,6-bisphosphatase I: VO64_3431.
7. D-Fructose 6-phosphate + D-Glyceraldehyde 3-phosphate <=> D-Erythrose 4-phosphate + D-Xylulose 5-phosphate. Reaction R01067 (VO64_0752, VO64_2592), as in step 8 of reaction sequence 1.
8. D-Erythrose 4-phosphate + Glycerone phosphate => Sedoheptulose 1,7-bisphosphate. Sedoheptulose 1,7-bisphosphate <=> Glycerone phosphate + D-Erythrose 4-phosphate (R01829, EC 4.1.2.13). Catalysed by fructose-bisphosphate aldolase, class II: VO64_2586.
9. From the product of step 7: D-Erythrose 4-phosphate + D-Fructose 6-phosphate <=> Sedoheptulose 7-phosphate + D-Glyceraldehyde 3-phosphate. Reaction R08575 (VO64_4727), as in step 7 of reaction sequence 1.
10. From the product of step 8: Sedoheptulose 1,7-bisphosphate => Sedoheptulose 7-phosphate. Reaction R01845. No gene is listed for this step.
11. Sedoheptulose 7-phosphate + D-Glyceraldehyde 3-phosphate <=> D-Ribose 5-phosphate + D-Xylulose 5-phosphate. Reaction R01641 (VO64_0752, VO64_2592), as in step 6 of reaction sequence 1.
12. D-Ribose 5-phosphate <=> D-Ribulose 5-phosphate. Reaction R01056 (VO64_2710, VO64_0735), as in step 5 of reaction sequence 1.
13. From the product of step 11: D-Xylulose 5-phosphate <=> D-Ribulose 5-phosphate. Reaction R01529 (VO64_2456), as in step 4 of reaction sequence 1.
14. D-Ribulose 5-phosphate => D-Ribulose 1,5-bisphosphate. Reaction R01523. No gene is listed for this step.

Reaction sequence 10 (genes listed for only part of it):
1. Glycine => L-Serine. 5,10-Methylenetetrahydrofolate + Glycine + H2O <=> Tetrahydrofolate + L-Serine (R00945, EC 2.1.2.1). Catalysed by glycine hydroxymethyltransferase: VO64_2170, VO64_2534.
2. L-Serine => Hydroxypyruvate. Reaction R00588. No gene is listed for this step.
3. Hydroxypyruvate => D-Glycerate. D-Glycerate + NAD+ <=> Hydroxypyruvate + NADH + H+ (R01388, EC 1.1.1.29). Catalysed by glycerate dehydrogenase: VO64_3999.
4. D-Glycerate => 2-Phospho-D-glycerate. D-Glycerate + ATP <=> 2-Phospho-D-glycerate + ADP (R08572, EC 2.7.1.165). Catalysed by glycerate 2-kinase: VO64_1489.
5. 2-Phospho-D-glycerate <=> Phosphoenolpyruvate. Reaction R00658 (VO64_4450), as in step 5 of reaction sequence 4.
6. Phosphoenolpyruvate => Oxaloacetate. Orthophosphate + Oxaloacetate <=> H2O + Phosphoenolpyruvate + CO2 (R00345, EC 4.1.1.31). Catalysed by phosphoenolpyruvate carboxylase: VO64_4328, VO64_4398.
7. Oxaloacetate <=> (S)-Malate. Reaction R00342. No gene is listed for this step.
8. (S)-Malate => L-Malyl-CoA. Reaction R01256. No gene is listed for this step.
9. L-Malyl-CoA <=> Glyoxylate. Reaction R00473. No gene is listed for this step.
10. Glyoxylate => Glycine. Reaction R00588. No gene is listed for this step.

Reaction sequence 11 (genes listed for only part of it):
1. Acetyl-CoA + Oxaloacetate <=> Citrate. Reaction R00351 (VO64_1472, VO64_4908), as in step 1 of reaction sequence 2.
2. Citrate => cis-Aconitate. Reaction R01325 (VO64_0600, VO64_4683), as in step 2 of reaction sequence 2.
3. cis-Aconitate => Isocitrate. Reaction R01900 (VO64_0600, VO64_4683), as in step 2 of reaction sequence 2.
4. Isocitrate => Glyoxylate. Isocitrate <=> Succinate + Glyoxylate (R00479, EC 4.1.3.1). Catalysed by isocitrate/methylisocitrate lyase: VO64_0907.
5. Acetyl-CoA + Glyoxylate <=> (S)-Malate. (S)-Malate + CoA <=> Acetyl-CoA + H2O + Glyoxylate (R00472, EC 2.3.3.9). Catalysed by malate synthase: VO64_2510.
6. (S)-Malate <=> Oxaloacetate. Reaction R00342. No gene is listed for this step.

Further reactions:
  Acetyl-CoA => Malonyl-CoA. ATP + Acetyl-CoA + HCO3- <=> ADP + Orthophosphate + Malonyl-CoA (R00742, EC 6.4.1.2). Catalysed by acetyl-CoA carboxylase, biotin carboxylase subunit: VO64_3692; acetyl-CoA carboxylase carboxyl transferase subunit alpha: VO64_4445; acetyl-CoA carboxylase carboxyl transferase subunit beta: VO64_1265; acetyl-CoA carboxylase biotin carboxyl carrier protein: VO64_3693.
  3-Hydroxypropionyl-CoA => Propenoyl-CoA. 3-Hydroxypropionyl-CoA <=> Propenoyl-CoA + H2O (R03045, EC 4.2.1.17). Catalysed by 3-hydroxyacyl-CoA dehydrogenase / enoyl-CoA hydratase / 3-hydroxybutyryl-CoA epimerase: VO64_1506; 3-hydroxyacyl-CoA dehydrogenase / enoyl-CoA hydratase / 3-hydroxybutyryl-CoA epimerase / enoyl-CoA isomerase: VO64_4695.
  Crotonoyl-CoA <=> (S)-3-Hydroxybutanoyl-CoA. (S)-3-Hydroxybutanoyl-CoA <=> Crotonoyl-CoA + H2O (R03026, EC 4.2.1.17). Catalysed by 3-hydroxyacyl-CoA dehydrogenase / enoyl-CoA hydratase / 3-hydroxybutyryl-CoA epimerase: VO64_1506; 3-hydroxyacyl-CoA dehydrogenase / enoyl-CoA hydratase / 3-hydroxybutyryl-CoA epimerase / enoyl-CoA isomerase: VO64_4695.
  (S)-3-Hydroxybutanoyl-CoA <=> Acetoacetyl-CoA. (S)-3-Hydroxybutanoyl-CoA + NAD+ <=> Acetoacetyl-CoA + NADH + H+ (R01975, EC 1.1.1.35). Catalysed by 3-hydroxyacyl-CoA dehydrogenase / enoyl-CoA hydratase / 3-hydroxybutyryl-CoA epimerase: VO64_1506; 3-hydroxyacyl-CoA dehydrogenase / enoyl-CoA hydratase / 3-hydroxybutyryl-CoA epimerase / enoyl-CoA isomerase: VO64_4695.
  Acetoacetyl-CoA <=> Acetyl-CoA. 2 Acetyl-CoA <=> CoA + Acetoacetyl-CoA (R00238, EC 2.3.1.9). Catalysed by acetyl-CoA C-acetyltransferase: VO64_0261, VO64_0636, VO64_1507, VO64_3729, VO64_5328, VO64_5579.
  Pyruvate => Phosphoenolpyruvate. ATP + Pyruvate + H2O <=> AMP + Phosphoenolpyruvate + Orthophosphate (R00199, EC 2.7.9.2). Catalysed by pyruvate, water dikinase: VO64_4920.
  (R)-3-Hydroxybutanoyl-CoA <=> Crotonoyl-CoA. (R)-3-Hydroxybutanoyl-CoA <=> Crotonoyl-CoA + H2O (R03027, EC 4.2.1.55). Catalysed by 3-hydroxybutyryl-CoA dehydratase: VO64_1687.
  Pyruvate => Oxaloacetate. ATP + Pyruvate + HCO3- <=> ADP + Orthophosphate + Oxaloacetate (R00344, EC 6.4.1.1). Catalysed by pyruvate carboxylase subunit A: VO64_2973; pyruvate carboxylase subunit B: VO64_2972.
  alpha-D-Glucose => alpha-D-Glucose 6-phosphate. ATP + alpha-D-Glucose <=> ADP + alpha-D-Glucose 6-phosphate (R01786, EC 2.7.1.2). Catalysed by glucokinase: VO64_1838.
  Hydrogen peroxide => Oxygen. 2 Hydrogen peroxide <=> Oxygen + 2 H2O (R00009, EC 1.11.1.6). Catalysed by catalase: VO64_0979, VO64_2177, VO64_2387, VO64_3120.
  Acetyl phosphate <=> Acetyl-CoA. Acetyl-CoA + Orthophosphate <=> CoA + Acetyl phosphate (R00230, EC 2.3.1.8). Catalysed by phosphate acetyltransferase: VO64_3844.
  Acetate => Acetyl-CoA. ATP + Acetate + CoA <=> AMP + Diphosphate + Acetyl-CoA (R00235, EC 6.2.1.1). Catalysed by acetyl-CoA synthetase: VO64_0259, VO64_1616, VO64_2087.
  10-Formyltetrahydrofolate => 5,10-Methenyltetrahydrofolate. 5,10-Methenyltetrahydrofolate + H2O <=> 10-Formyltetrahydrofolate + H+ (R01655, EC 3.5.4.9). Catalysed by methylenetetrahydrofolate dehydrogenase (NADP+) / methenyltetrahydrofolate cyclohydrolase: VO64_1010.
  5,10-Methenyltetrahydrofolate => 5,10-Methylenetetrahydrofolate. 5,10-Methylenetetrahydrofolate + NADP+ <=> 5,10-Methenyltetrahydrofolate + NADPH (R01220, EC 1.5.1.5). Catalysed by methylenetetrahydrofolate dehydrogenase (NADP+) / methenyltetrahydrofolate cyclohydrolase: VO64_1010.
  5,10-Methylenetetrahydrofolate => 5-Methyltetrahydrofolate. 5-Methyltetrahydrofolate + NAD+ <=> 5,10-Methylenetetrahydrofolate + NADH + H+ (R07168, EC 1.5.1.54). Catalysed by methylenetetrahydrofolate reductase (NADH): VO64_2605.
  Propanoyl-CoA => Propenoyl-CoA. Electron-transferring flavoprotein + Propanoyl-CoA <=> Reduced electron-transferring flavoprotein + Propenoyl-CoA (R04432, EC 1.3.8.1). Catalysed by butyryl-CoA dehydrogenase: VO64_0262.
  3-Oxopropanoate => Acetyl-CoA. 3-Oxopropanoate + CoA + NAD+ <=> Acetyl-CoA + CO2 + NADH + H+ (R00705, EC 1.2.1.18, 1.2.1.27). Catalysed by malonate-semialdehyde dehydrogenase (acetylating) / methylmalonate-semialdehyde dehydrogenase: VO64_2044, VO64_3751, VO64_5498.
  3-Oxopropanoate => Acetyl-CoA. 3-Oxopropanoate + CoA + NADP+ <=> Acetyl-CoA + CO2 + NADPH + H+ (R00706, EC 1.2.1.18). Catalysed by malonate-semialdehyde dehydrogenase (acetylating) / methylmalonate-semialdehyde dehydrogenase: VO64_2044, VO64_3751, VO64_5498.
  2-Dehydro-3-deoxy-D-gluconate => 2-Dehydro-3-deoxy-6-phospho-D-gluconate. ATP + 2-Dehydro-3-deoxy-D-gluconate <=> ADP + 2-Dehydro-3-deoxy-6-phospho-D-gluconate (R01541, EC 2.7.1.45). Catalysed by 2-dehydro-3-deoxygluconokinase: VO64_0725.
  Oxaloacetate => Phosphoenolpyruvate. ATP + Oxaloacetate <=> ADP + Phosphoenolpyruvate + CO2 (R00341, EC 4.1.1.49). Catalysed by phosphoenolpyruvate carboxykinase (ATP): VO64_3320.
  (S)-Malate <=> Pyruvate + CO2. (S)-Malate + NADP+ <=> Pyruvate + CO2 + NADPH + H+ (R00216, EC 1.1.1.40). Catalysed by malate dehydrogenase (oxaloacetate-decarboxylating)(NADP+): VO64_3482.
  D-Ribose 5-phosphate <=> 5-Phospho-alpha-D-ribose 1-diphosphate. ATP + D-Ribose 5-phosphate <=> AMP + 5-Phospho-alpha-D-ribose 1-diphosphate (R01049, EC 2.7.6.1). Catalysed by ribose-phosphate pyrophosphokinase: VO64_3811.
  Pyruvate => Acetyl-CoA. Pyruvate + CoA + NAD+ <=> Acetyl-CoA + CO2 + NADH + H+ (R00209, EC 1.2.1.104). Catalysed by pyruvate dehydrogenase E1 component: VO64_0999, VO64_3540; dihydrolipoyl dehydrogenase: VO64_1048, VO64_1465; pyruvate dehydrogenase E2 component (dihydrolipoyllysine-residue acetyltransferase): VO64_0801, VO64_3539.
  Crotonoyl-CoA => Butanoyl-CoA. Butanoyl-CoA + NAD+ <=> Crotonoyl-CoA + NADH + H+ (R01171, EC 1.3.1.44). Catalysed by enoyl-[acyl-carrier protein] reductase / trans-2-enoyl-CoA reductase (NAD+): VO64_4743.
  Butanoyl-CoA => Crotonoyl-CoA. Butanoyl-CoA + FAD <=> FADH2 + Crotonoyl-CoA (R01175, EC 1.3.8.1). Catalysed by butyryl-CoA dehydrogenase: VO64_0262.
  D-Glyceraldehyde 3-phosphate => 3-Phospho-D-glycerate. D-Glyceraldehyde 3-phosphate + NADP+ + H2O <=> 3-Phospho-D-glycerate + NADPH + H+ (R01058, EC 1.2.1.9). Catalysed by glyceraldehyde-3-phosphate dehydrogenase (NADP+): VO64_0931.
  2-Oxoglutarate => Succinyl-CoA. 2-Oxoglutarate + CoA + NAD+ <=> Succinyl-CoA + CO2 + NADH + H+ (R08549, EC 1.2.1.105). Catalysed by 2-oxoglutarate dehydrogenase E1 component: VO64_1467; dihydrolipoyl dehydrogenase: VO64_1048, VO64_1465; 2-oxoglutarate dehydrogenase E2 component (dihydrolipoamide succinyltransferase): VO64_1466.
  alpha-D-Glucose 6-phosphate <=> beta-D-Fructose 6-phosphate (R02740, EC 5.3.1.9). Catalysed by glucose-6-phosphate isomerase: VO64_2086.
  L-Serine => Ammonia + Pyruvate. L-Serine <=> Pyruvate + Ammonia (R00220, EC 4.3.1.17, 4.3.1.19). Catalysed by L-serine dehydratase: VO64_2564, VO64_4158; threonine dehydratase: VO64_2709.
  Ammonia => Carbamoyl phosphate. ATP + Ammonia + HCO3- <=> ADP + Carbamoyl phosphate + H2O (R00150, EC 2.7.2.2). Catalysed by carbamate kinase: VO64_1737.
  D-Gluconic acid => 6-Phospho-D-gluconate. ATP + D-Gluconic acid <=> ADP + 6-Phospho-D-gluconate (R01737, EC 2.7.1.12). Catalysed by gluconokinase: VO64_1662.
  Formaldehyde => Formate. S-Formylglutathione + H2O <=> Formate + Glutathione (R00527, EC 3.1.2.12). Catalysed by S-formylglutathione hydrolase: VO64_4457.
  Formaldehyde => Formate. Formaldehyde + NAD+ + H2O <=> Formate + NADH + H+ (R00604, EC 1.2.1.46). Catalysed by glutathione-independent formaldehyde dehydrogenase: VO64_2528.
  Formaldehyde => Formate. S-(Hydroxymethyl)glutathione + NAD+ <=> S-Formylglutathione + NADH + H+ (R06983, EC 1.1.1.284). Catalysed by S-(hydroxymethyl)glutathione dehydrogenase / alcohol dehydrogenase: VO64_4456.
  Links beta-D-Glucose and D-Glucono-1,5-lactone. beta-D-Glucose + NAD+ <=> D-Glucono-1,5-lactone + NADH + H+ (R01520, EC 1.1.1.47). Catalysed by glucose 1-dehydrogenase: VO64_1323.
  Links beta-D-Glucose and D-Glucono-1,5-lactone. beta-D-Glucose + NADP+ <=> D-Glucono-1,5-lactone + NADPH + H+ (R01521, EC 1.1.1.47). Catalysed by glucose 1-dehydrogenase: VO64_1323.

The pathway described above: Carbon metabolism - Pseudomonas synxantha LBUM223
KEGG pathway pfb01200
Class: Pathway map

Modules complete in this genome:
  Serine biosynthesis, glycerate-3P => serine (M00020)
  Cysteine biosynthesis, serine => cysteine (M00021)
  Citrate cycle, first carbon oxidation, oxaloacetate => 2-oxoglutarate (M00010)
  Citrate cycle, second carbon oxidation, 2-oxoglutarate => oxaloacetate (M00011)
  Glycolysis, core module involving three-carbon compounds (M00002)
  Pentose phosphate pathway (Pentose phosphate cycle) (M00004)
  PRPP biosynthesis, ribose-5P => PRPP (M00005)
  Pentose phosphate pathway, oxidative phase, glucose-6P => ribulose-5P (M00006)
  Pentose phosphate pathway, non-oxidative phase, fructose-6P => ribose-5P (M00007)
  Entner-Doudoroff pathway, glucose-6P => glyceraldehyde-3P + pyruvate (M00008)
  Citrate cycle (TCA cycle, Krebs cycle) (M00009)
  Glycine cleavage system (M00621)
  Pyruvate oxidation, pyruvate => acetyl-CoA (M00307)
  Methylcitrate cycle (M00982)
